Lactobacillus plantarum strain RI-506 (Tjmoutinho/Lactobacillus): Reactions with no subsystem (part 2 of 2)
Organism: Lactiplantibacillus plantarum
278 reactions and 247 genes.

139. 12-methyl-3-oxo-tetra-decanoyl-ACP:NADP+ oxidoreductase, EC 1.1.1.0
   NADPH + H+ + 12-methyl-3-oxo-tetra-decanoyl-ACP -> NADP + 12-methyl-3-hydroxy-tetra-decanoyl-ACP  (cytosol)

140. 12-methyl-3-hydroxy-tetra-decanoyl-ACP hydro-lyase, EC 4.2.1.0
   12-methyl-3-hydroxy-tetra-decanoyl-ACP -> H2O + 12-methyl-trans-tetra-dec-2-enoyl-ACP  (cytosol)

141. 12-methyl-trans-tetra-dec-2-enoyl-ACP:NAD+ oxidoreductase (A-specific), EC 1.3.1.0
   NADH + H+ + 12-methyl-trans-tetra-dec-2-enoyl-ACP -> NAD + 12-methyl-tetra-decanoyl-ACP  (cytosol)
   Genes: 1590_._370_._peg_._761

142. 12-methyl-tetra-decanoyl-ACP:malonyl-[acyl-carrier-protein] C-acyltransferase (decarboxylating), EC 2.3.1.0
   Malonyl-acyl-carrierprotein- + 12-methyl-tetra-decanoyl-ACP -> CO2 + ACP + 14-methyl-3-oxo-hexa-decanoyl-ACP  (cytosol)
   Genes: (1590_._370_._peg_._1021 or 1590_._370_._peg_._771) and 1590_._370_._peg_._767

143. 14-methyl-3-oxo-hexa-decanoyl-ACP:NADP+ oxidoreductase, EC 1.1.1.0
   NADPH + H+ + 14-methyl-3-oxo-hexa-decanoyl-ACP -> NADP + 14-methyl-3-hydroxy-hexa-decanoyl-ACP  (cytosol)

144. 14-methyl-3-hydroxy-hexa-decanoyl-ACP hydro-lyase, EC 4.2.1.0
   14-methyl-3-hydroxy-hexa-decanoyl-ACP -> H2O + 14-methyl-trans-hexa-dec-2-enoyl-ACP  (cytosol)

145. 14-methyl-trans-hexa-dec-2-enoyl-ACP:NAD+ oxidoreductase (A-specific), EC 1.3.1.0
   NADH + H+ + 14-methyl-trans-hexa-dec-2-enoyl-ACP -> NAD + 14-methyl-hexa-decanoyl-ACP  (cytosol)
   Genes: 1590_._370_._peg_._761

146. DNA replication
   -> DNA replication  (cytosol)
   Genes: 1590_._370_._peg_._1541 and 1590_._370_._peg_._2162 and 1590_._370_._peg_._3157 and 1590_._370_._peg_._323 and 1590_._370_._peg_._325 and 1590_._370_._peg_._326 and 1590_._370_._peg_._329 and 1590_._370_._peg_._330 and 1590_._370_._peg_._567 and 1590_._370_._peg_._575 and 1590_._370_._peg_._576 and 1590_._370_._peg_._585 and 1590_._370_._peg_._609 and 1590_._370_._peg_._617 and 1590_._370_._peg_._618 and 1590_._370_._peg_._805 and 1590_._370_._peg_._821 and 1590_._370_._peg_._978 and 1590_._370_._peg_._984

147. ATP:guanidinoethyyl-methyl-phosphate phosphotransferase, EC 2.7.3.7
   ATP + Guanidinoethyl methyl phosphate <-> ADP + H+ + N'-Phosphoguanidinoethyl methyl phosphate  (cytosol)
   Genes: 1590_._370_._peg_._1970

148. ATP:D-ribose-5-phosphate 1-phosphotransferase, EC 2.7.1.18
   ATP + H+ + ribose-5-phosphate <-> ADP + Ribose 1,5-bisphosphate  (cytosol)
   Genes: 1590_._370_._peg_._2716

149. isopentadecanoyl-lipoteichoic acid synthesis (n=24), linked, glucose substituted, EC 2.4.1.52
   24 UDP-glucose + Isopentadecanoyllipoteichoic acid (n=24), linked, unsubstituted <-> 24 UDP + Isopentadecanoyllipoteichoic acid (n=24), linked, glucose substituted  (cytosol)
   Genes: 1590_._370_._peg_._1867 or 1590_._370_._peg_._1868 or 1590_._370_._peg_._1869 or 1590_._370_._peg_._1874

150. isohexadecanoyl-phosphatidate cytidylyltransferase, EC 2.7.7.41
   CTP + 1,2-diisohexadecanoyl-sn-glycerol 3-phosphate <-> PPi + H+ + CDP-1,2-diisohexadecanoylglycerol  (cytosol)
   Genes: 1590_._370_._peg_._2574

151. rxn03463, EC 2.4.99.8
   CMP-N-acetylneuraminate + GT1a <-> CMP + H+ + GQ1  (cytosol)
   Genes: 1590_._370_._peg_._833

152. Lactose galactohydrolase, EC 3.2.1.108, 3.2.1.23
   H2O + LACT <-> D-Glucose + Galactose  (cytosol)
   Genes: 1590_._370_._peg_._440 or 1590_._370_._peg_._458 or 1590_._370_._peg_._439 or 1590_._370_._peg_._458

153. Maltodextrin glucosidase (maltopentaose)
   H2O + Maltopentaose <-> D-Glucose + Maltotetraose  (cytosol)
   Genes: 1590_._370_._peg_._1125 or 1590_._370_._peg_._1141 or 1590_._370_._peg_._1145

154. Maltodextrin glucosidase (maltohexaose)
   H2O + Maltohexaose <-> D-Glucose + Maltopentaose  (cytosol)
   Genes: 1590_._370_._peg_._1125 or 1590_._370_._peg_._1141 or 1590_._370_._peg_._1145

155. Maltodextrin glucosidase (maltotetraose)
   H2O + Maltotetraose <-> D-Glucose + Amylotriose  (cytosol)
   Genes: 1590_._370_._peg_._1125 or 1590_._370_._peg_._1141 or 1590_._370_._peg_._1145

156. D-glucose aldose-ketose-isomerase, EC 5.3.1.5
   D-Glucose <-> D-Fructose  (cytosol)
   Genes: 1590_._370_._peg_._359 or 1590_._370_._peg_._2878

157. ATP:D-fructose 6-phosphotransferase, EC 2.7.1.1, 2.7.1.4
   ATP + D-Fructose <-> ADP + H+ + D-fructose-6-phosphate  (cytosol)
   Genes: 1590_._370_._peg_._1136 or 1590_._370_._peg_._3294

158. ITP:D-fructose-6-phosphate 1-phosphotransferase, EC 2.7.1.11
   ITP + D-fructose-6-phosphate <-> H+ + IDP + D-fructose-1,6-bisphosphate  (cytosol)
   Genes: 1590_._370_._peg_._1852 or 1590_._370_._peg_._2280

159. UTP:D-fructose-6-phosphate 1-phosphotransferase, EC 2.7.1.11
   UTP + D-fructose-6-phosphate <-> UDP + H+ + D-fructose-1,6-bisphosphate  (cytosol)
   Genes: 1590_._370_._peg_._1852 or 1590_._370_._peg_._2280

160. ADP:D-fructose-6-phosphate 1-phosphotransferase, EC 2.7.1.146
   ADP + D-fructose-6-phosphate <-> AMP + 2 H+ + D-fructose-1,6-bisphosphate  (cytosol)
   Genes: 1590_._370_._peg_._2935 or 1590_._370_._peg_._362

161. CTP:D-fructose-6-phosphate 1-phosphotransferase, EC 2.7.1.11
   CTP + D-fructose-6-phosphate <-> H+ + CDP + D-fructose-1,6-bisphosphate  (cytosol)
   Genes: 1590_._370_._peg_._1852 or 1590_._370_._peg_._2280

162. D-Mannitol-1-phosphate:NAD+ 5-oxidoreductase, EC 1.1.1.17
   NAD + D-mannitol-1-phosphate <-> NADH + H+ + D-fructose-6-phosphate  (cytosol)
   Genes: 1590_._370_._peg_._1180 or 1590_._370_._peg_._1180

163. D-mannose-6-phosphate aldose-ketose-isomerase, EC 5.3.1.8
   D-mannose-6-phosphate <-> D-fructose-6-phosphate  (cytosol)
   Genes: 1590_._370_._peg_._2719

164. D-glucose-6-phosphate aldose-ketose-isomerase, EC 5.3.1.9
   D-glucose-6-phosphate <-> D-fructose-6-phosphate  (cytosol)
   Genes: 1590_._370_._peg_._2878

165. Maltodextrin glucosidase (maltoheptaose)
   H2O + Maltoheptaose <-> D-Glucose + Maltohexaose  (cytosol)
   Genes: 1590_._370_._peg_._1125 or 1590_._370_._peg_._1141 or 1590_._370_._peg_._1145

166. Gal-beta1->3GalNAc-beta1->4Gal-beta1->4Glc-beta1->1'Cer galactohydrolase, EC 3.2.1.23
   H2O + GA1 <-> Galactose + GA2  (cytosol)
   Genes: 1590_._370_._peg_._458

167. ATP:nucleoside-phosphate phosphotransferase, EC 2.7.4.4
   ATP + Nucleoside phosphate <-> ADP + NDP  (cytosol)
   Genes: 1590_._370_._peg_._824

168. myristoyl-lipoteichoic acid synthesis (n=24), unlinked, D-alanine substituted
   24 ATP + 24 D-Alanine + Myristoyllipoteichoic acid (n=24), linked, unsubstituted -> 24 PPi + 24 AMP + 50 H+ + Myristoyllipoteichoic acid (n=24), linked, D-alanine substituted  (cytosol)
   Genes: 1590_._370_._peg_._2546

169. L-Serine hydro-lyase (adding homocysteine), EC 4.2.1.22
   L-Serine + Homocysteine <-> H2O + Cystathionine  (cytosol)
   Genes: 1590_._370_._peg_._1191 or 1590_._370_._peg_._1191

170. CDP-diacylglycerol synthetase (n-C14:1), EC 2.7.7.41
   CTP + 1,2-ditetradec-7-enoyl-sn-glycerol 3-phosphate <-> PPi + H+ + CDP-1,2-ditetradec-7-enoylglycerol  (cytosol)
   Genes: 1590_._370_._peg_._2574

171. NADH dehydrogenase (menaquinone-8 & 0 protons), EC 1.6.5.3
   NADH + H+ + Menaquinone 8 -> NAD + Menaquinol 8  (cytosol)
   Genes: 1590_._370_._peg_._1243

172. quinone reductase, EC 1.6.5.2, 1.6.5.3
   NADH + H+ + 2-Demethylmenaquinone 8 -> NAD + 2-Demethylmenaquinol 8  (cytosol)
   Genes: 1590_._370_._peg_._1243

173. rxn03185, EC 2.4.99.8
   CMP-N-acetylneuraminate + GD1a <-> CMP + H+ + GT1b  (cytosol)
   Genes: 1590_._370_._peg_._833

174. rxn02687, EC 1.1.1.379, 1.2.1.-
   NAD + (R)-Mandelate <-> NADH + H+ + Benzoylformate  (cytosol)
   Genes: 1590_._370_._peg_._2459

175. ATP:sedoheptulose 1-phosphotransferase, EC 2.7.1.3
   ATP + Volemulose <-> ADP + Sedoheptulose 1-phosphate  (cytosol)
   Genes: 1590_._370_._peg_._1914

176. reduced-riboflavin:NAD+ oxidoreductase, EC 1.5.1.30, 1.5.1.41
   NADH + 2 H+ + Riboflavin <-> NAD + Reduced riboflavin  (cytosol)
   Genes: 1590_._370_._peg_._836

177. 2-Acetolactate carboxy-lyase, EC 4.1.1.5
   H+ + ALCTT -> CO2 + ACTN  (cytosol)
   Genes: 1590_._370_._peg_._2556

178. NAD kinase (dTTP), EC 2.7.1.23
   NAD + TTP <-> NADP + H+ + dTDP  (cytosol)
   Genes: 1590_._370_._peg_._1355

179. methionyl aminopeptidase
   H2O + gly-pro-L -> Glycine + L-Proline  (cytosol)
   Genes: 1590_._370_._peg_._1192 or 1590_._370_._peg_._840

180. isotetradecanoyl-phosphatidate cytidylyltransferase, EC 2.7.7.41
   CTP + 1,2-diisotetradecanoyl-sn-glycerol 3-phosphate <-> PPi + H+ + CDP-1,2-diisotetradecanoylglycerol  (cytosol)
   Genes: 1590_._370_._peg_._2574

181. lactate oxidation, EC 1.1.2.3
   L-Lactate + Ubiquinone-8 -> Pyruvate + Ubiquinol-8  (cytosol)
   Genes: 1590_._370_._peg_._1283 or 1590_._370_._peg_._1748 or 1590_._370_._peg_._2205 or 1590_._370_._peg_._3004 or 1590_._370_._peg_._3180

182. 2-Acetolactate pyruvate-lyase (carboxylating), EC 2.2.1.6
   TPP + ALCTT <-> Pyruvate + 2-Hydroxyethyl-ThPP  (cytosol)
   Genes: 1590_._370_._peg_._2285

183. Biuret amidohydrolase, EC 3.5.1.84
   H2O + H+ + Biuret <-> CO2 + NH3 + Urea  (cytosol)
   Genes: 1590_._370_._peg_._1408 or 1590_._370_._peg_._1657

184. D-ribose aldose-ketose-isomerase, EC 5.3.1.20
   D-Ribose <-> D-Ribulose  (cytosol)
   Genes: 1590_._370_._peg_._786

185. isopentadecanoyl-lipoteichoic acid synthesis (n=24), unlinked, D-alanine substituted
   24 ATP + 24 D-Alanine + Isopentadecanoyllipoteichoic acid (n=24), linked, unsubstituted -> 24 PPi + 24 AMP + 48 H+ + Isopentadecanoyllipoteichoic acid (n=24), linked, D-alanine substituted  (cytosol)
   Genes: 1590_._370_._peg_._2546

186. 14-methyl-trans-pentadec-2-enoyl-ACP:NAD+ oxidoreductase (A-specific), EC 1.3.1.0
   NADH + H+ + 14-methyl-trans-pentadec-2-enoyl-ACP -> NAD + 14-methyl-pentadecanoyl-ACP  (cytosol)
   Genes: 1590_._370_._peg_._761

187. Undecaprenyl-diphospho-N-acetylmuramoyl-(N-acetylglucosamine)-, EC 6.3.1.2
   ATP + NH3 + Undecaprenyl-diphospho-N-acetylmuramoyl-(N-acetylglucosamine)-L-alanyl-D-glutamyl-L-lysyl-D-alanyl-D-alanine -> ADP + Phosphate + H+ + Undecaprenyl-diphospho-N-acetylmuramoyl-(N-acetylglucosamine)-L-alanyl-D-glutaminyl-L-lysyl-D-alanyl-D-alanine  (cytosol)
   Genes: 1590_._370_._peg_._2041

188. 10-methyl-trans-undec-2-enoyl-ACP:NAD+ oxidoreductase (A-specific), EC 1.3.1.0
   NADH + H+ + 10-methyl-trans-undec-2-enoyl-ACP -> NAD + 10-methyl-undecanoyl-ACP  (cytosol)
   Genes: 1590_._370_._peg_._761

189. 10-methyl-undecanoyl-ACP:malonyl-[acyl-carrier-protein] C-acyltransferase (decarboxylating), EC 2.3.1.0
   Malonyl-acyl-carrierprotein- + 10-methyl-undecanoyl-ACP -> CO2 + ACP + 12-methyl-3-oxo-tridecanoyl-ACP  (cytosol)
   Genes: (1590_._370_._peg_._1021 or 1590_._370_._peg_._771) and 1590_._370_._peg_._767

190. 6-methyl-trans-hept-2-enoyl-ACP:NAD+ oxidoreductase (A-specific), EC 1.3.1.0
   NADH + H+ + 6-methyl-trans-hept-2-enoyl-ACP -> NAD + 6-methyl-heptanoyl-ACP  (cytosol)
   Genes: 1590_._370_._peg_._761

191. 6-methyl-heptanoyl-ACP:malonyl-[acyl-carrier-protein] C-acyltransferase (decarboxylating), EC 2.3.1.0
   Malonyl-acyl-carrierprotein- + 6-methyl-heptanoyl-ACP -> CO2 + ACP + 8-methyl-3-oxo-nonanoyl-ACP  (cytosol)
   Genes: (1590_._370_._peg_._1021 or 1590_._370_._peg_._771) and 1590_._370_._peg_._767

192. guanylate kinase (GMP:dATP)
   H+ + dATP + GMP <-> GDP + dADP  (cytosol)
   Genes: 1590_._370_._peg_._824

193. rxn03282, EC 1.1.1.1
   NAD + 5beta-Cholestane-3alpha,7alpha,26-triol <-> NADH + H+ + 3alpha,7alpha-Dihydroxy-5beta-cholestan-26-al  (cytosol)
   Genes: 1590_._370_._peg_._1260 or 1590_._370_._peg_._1710 or 1590_._370_._peg_._2333 or 1590_._370_._peg_._355 or 1590_._370_._peg_._777

194. Isomaltose 6-alpha-D-glucanohydrolase, EC 3.2.1.10
   H2O + Brachiose -> 2 D-Glucose  (cytosol)
   Genes: 1590_._370_._peg_._1125 or 1590_._370_._peg_._1141 or 1590_._370_._peg_._1145

195. RNA transcription
   -> RNA transcription  (cytosol)
   Genes: 1590_._370_._peg_._2240 and 1590_._370_._peg_._2273 and 1590_._370_._peg_._2274 and 1590_._370_._peg_._2514 and 1590_._370_._peg_._2569 and 1590_._370_._peg_._281 and 1590_._370_._peg_._282 and 1590_._370_._peg_._332 and 1590_._370_._peg_._806

196. farnesyl-diphosphate:farnesyl-diphosphate farnesyltransferase (4,4'-diapophytoene forming), EC 2.5.1.96
   2 PPi + 2 H+ + Dehydrosqualene -> 2 Farnesyldiphosphate  (cytosol)
   Genes: 1590_._370_._peg_._2753

197. N-Methylhexanamide amidohydrolase, EC 3.5.1.39
   H2O + N-Methylhexanamide <-> Methanamine + Hexanoate  (cytosol)
   Genes: 1590_._370_._peg_._2403

198. CDP-diacylglycerol synthetase (n-C12:0), EC 2.7.7.41
   CTP + 1,2-didodecanoyl-sn-glycerol 3-phosphate <-> PPi + H+ + CDP-1,2-didodecanoylglycerol  (cytosol)
   Genes: 1590_._370_._peg_._2574

199. alpha-D-Hexose 1-phosphate 1,6-phosphomutase, EC 5.4.2.2
   alpha-D-Hexose 1-phosphate <-> alpha-D-Hexose 6-phosphate  (cytosol)
   Genes: 1590_._370_._peg_._255 or 1590_._370_._peg_._305

200. Acetyl-CoA:maltose O-acetyltransferase, EC 2.3.1.79
   Acetyl-CoA + Maltose -> CoA + Acetyl-maltose  (cytosol)
   Genes: 1590_._370_._peg_._2645

201. isotetradecanoyl-lipoteichoic acid synthesis (n=24), unlinked, D-alanine substituted
   24 ATP + 24 D-Alanine + Isotetradecanoyllipoteichoic acid (n=24), linked, unsubstituted -> 24 PPi + 24 AMP + 48 H+ + Isotetradecanoyllipoteichoic acid (n=24), linked, D-alanine substituted  (cytosol)
   Genes: 1590_._370_._peg_._2546

202. aminopeptidase, EC 3.4.13.18
   H2O + Ala-Leu -> L-Alanine + L-Leucine  (cytosol)
   Genes: 1590_._370_._peg_._1192 or 1590_._370_._peg_._840

203. Secondary_alcohol:NAD+ oxidoreductase, EC 1.1.1.1
   NAD + Secondary alcohol <-> NADH + H+ + Ketone  (cytosol)
   Genes: 1590_._370_._peg_._1260 or 1590_._370_._peg_._1710 or 1590_._370_._peg_._2333 or 1590_._370_._peg_._355 or 1590_._370_._peg_._777

204. myristoyl-lipoteichoic acid synthesis (n=24), linked, glucose substituted, EC 2.4.1.52
   24 UDP-glucose + Myristoyllipoteichoic acid (n=24), linked, unsubstituted <-> 24 UDP + Myristoyllipoteichoic acid (n=24), linked, glucose substituted  (cytosol)
   Genes: 1590_._370_._peg_._1867 or 1590_._370_._peg_._1868 or 1590_._370_._peg_._1869 or 1590_._370_._peg_._1874

205. Protein biosynthesis
   -> Protein biosynthesis  (cytosol)
   Genes: (1590_._370_._peg_._1362 or 1590_._370_._peg_._2252 or 1590_._370_._peg_._2824) and (1590_._370_._peg_._2029 or 1590_._370_._peg_._961) and (1590_._370_._peg_._2279 or 1590_._370_._peg_._396) and (1590_._370_._peg_._2316 or 1590_._370_._peg_._707) and 1590_._370_._peg_._1385 and 1590_._370_._peg_._1537 and 1590_._370_._peg_._1538 and 1590_._370_._peg_._1540 and 1590_._370_._peg_._1736 and 1590_._370_._peg_._1741 and 1590_._370_._peg_._180 and 1590_._370_._peg_._1863 and 1590_._370_._peg_._2019 and 1590_._370_._peg_._2020 and 1590_._370_._peg_._2157 and 1590_._370_._peg_._2158 and 1590_._370_._peg_._2159 and 1590_._370_._peg_._2226 and 1590_._370_._peg_._2227 and 1590_._370_._peg_._2239 and 1590_._370_._peg_._2241 and 1590_._370_._peg_._2242 and 1590_._370_._peg_._2246 and 1590_._370_._peg_._2247 and 1590_._370_._peg_._2248 and 1590_._370_._peg_._2249 and 1590_._370_._peg_._2250 and 1590_._370_._peg_._2251 and 1590_._370_._peg_._2253 and 1590_._370_._peg_._2254 and 1590_._370_._peg_._2255 and 1590_._370_._peg_._2256 and 1590_._370_._peg_._2257 and 1590_._370_._peg_._2258 and 1590_._370_._peg_._2259 and 1590_._370_._peg_._2260 and 1590_._370_._peg_._2261 and 1590_._370_._peg_._2262 and 1590_._370_._peg_._2263 and 1590_._370_._peg_._2264 and 1590_._370_._peg_._2265 and 1590_._370_._peg_._2266 and 1590_._370_._peg_._2270 and 1590_._370_._peg_._2271 and 1590_._370_._peg_._2516 and 1590_._370_._peg_._2517 and 1590_._370_._peg_._2525 and 1590_._370_._peg_._2532 and 1590_._370_._peg_._2533 and 1590_._370_._peg_._2579 and 1590_._370_._peg_._2829 and 1590_._370_._peg_._2911 and 1590_._370_._peg_._2973 and 1590_._370_._peg_._2982 and 1590_._370_._peg_._3155 and 1590_._370_._peg_._3156 and 1590_._370_._peg_._320 and 1590_._370_._peg_._322 and 1590_._370_._peg_._324 and 1590_._370_._peg_._331 and 1590_._370_._peg_._404 and 1590_._370_._peg_._797 and 1590_._370_._peg_._801 and 1590_._370_._peg_._812 and 1590_._370_._peg_._820 and 1590_._370_._peg_._841 and 1590_._370_._peg_._843 and 1590_._370_._peg_._870 and 1590_._370_._peg_._887 and 1590_._370_._peg_._955 and 1590_._370_._peg_._956 and 1590_._370_._peg_._966 and 1590_._370_._peg_._967

206. CDP-diacylglycerol synthetase (n-C16:1), EC 2.7.7.41
   CTP + 1,2-dihexadec-9-enoyl-sn-glycerol 3-phosphate <-> PPi + H+ + CDP-1,2-dihexadec-9-enoylglycerol  (cytosol)
   Genes: 1590_._370_._peg_._2574

207. anteisopentadecanoyl-phosphatidate cytidylyltransferase, EC 2.7.7.41
   CTP + 1,2-dianteisopentadecanoyl-sn-glycerol 3-phosphate <-> PPi + H+ + CDP-1,2-dianteisopentadecanoylglycerol  (cytosol)
   Genes: 1590_._370_._peg_._2574

208. palmitoyl-lipoteichoic acid synthesis (n=24), unlinked, D-alanine substituted
   24 ATP + 24 D-Alanine + Palmitoyllipoteichoic acid (n=24), linked, unsubstituted -> 24 PPi + 24 AMP + 48 H+ + Palmitoyllipoteichoic acid (n=24), linked, D-alanine substituted  (cytosol)
   Genes: 1590_._370_._peg_._2546

209. isohexadecanoyl-lipoteichoic acid synthesis (n=24), unlinked, D-alanine substituted
   24 ATP + 24 D-Alanine + Isohexadecanoyllipoteichoic acid (n=24), linked, unsubstituted -> 24 PPi + 24 AMP + 48 H+ + Isohexadecanoyllipoteichoic acid (n=24), linked, D-alanine substituted  (cytosol)
   Genes: 1590_._370_._peg_._2546

210. Maltodextrin glucosidase (dextrin)
   5 H2O + Dextrin -> 6 D-Glucose  (cytosol)
   Genes: 1590_._370_._peg_._1125 or 1590_._370_._peg_._1141 or 1590_._370_._peg_._1145

211. anteisopentadecanoyl-lipoteichoic acid synthesis (n=24), linked, glucose substituted, EC 2.4.1.52
   24 UDP-glucose + Anteisopentadecanoyllipoteichoic acid (n=24), linked, unsubstituted <-> 24 UDP + Anteisopentadecanoyllipoteichoic acid (n=24), linked, glucose substituted  (cytosol)
   Genes: 1590_._370_._peg_._1867 or 1590_._370_._peg_._1868 or 1590_._370_._peg_._1869 or 1590_._370_._peg_._1874

212. UDPglucosamine 4-epimerase, EC 5.1.3.16
   UDP-glucosamine <-> UDP-galactosamine  (cytosol)
   Genes: 1590_._370_._peg_._3135 or 1590_._370_._peg_._442 or 1590_._370_._peg_._988

213. Arbutin 6-phosphate glucohydrolase, EC 3.2.1.86
   H2O + Arbutin-6P <-> D-glucose-6-phosphate + Quinol  (cytosol)
   Genes: 1590_._370_._peg_._1310 or 1590_._370_._peg_._1311 or 1590_._370_._peg_._171 or 1590_._370_._peg_._2058 or 1590_._370_._peg_._2669 or 1590_._370_._peg_._2670 or 1590_._370_._peg_._2673 or 1590_._370_._peg_._3371 or 1590_._370_._peg_._881

214. trehalose 6-phosphate:phosphate b-D-glucosyltransferase, EC 2.4.1.216
   Phosphate + Trehalose 6-phosphate <-> D-glucose-6-phosphate + beta-D-Glucose 1-phosphate  (cytosol)
   Genes: 1590_._370_._peg_._304

215. 6-phospho-beta-glucosidase
   H2O + Salicin-6P -> D-glucose-6-phosphate + Saligenin  (cytosol)
   Genes: 1590_._370_._peg_._1310 or 1590_._370_._peg_._1311 or 1590_._370_._peg_._171 or 1590_._370_._peg_._2058 or 1590_._370_._peg_._2669 or 1590_._370_._peg_._2670 or 1590_._370_._peg_._2673 or 1590_._370_._peg_._3371 or 1590_._370_._peg_._881

216. citrate oxaloacetate-lyase (forming acetate from the pro-S carboxymethyl group of citrate), EC 4.1.3.6
   Citrate <-> Acetate + Oxaloacetate  (cytosol)
   Genes: 1590_._370_._peg_._2199 or 1590_._370_._peg_._2198 or 1590_._370_._peg_._2200

217. ATP:erythritol 4-phosphotransferase, EC 2.7.1.27
   ATP + Phycite <-> ADP + D-Erythritol 4-phosphate  (cytosol)
   Genes: 1590_._370_._peg_._1301 or 1590_._370_._peg_._1977

218. 3-Oxooctodecanoyl-ACP:malonyl-[acyl-carrier-protein] C-acyltransferase (decarboxylating), EC 2.3.1.0
   hexadecanoyl-acp + Malonyl-acyl-carrierprotein- -> CO2 + ACP + 3-Oxooctodecanoyl-ACP  (cytosol)
   Genes: (1590_._370_._peg_._1021 or 1590_._370_._peg_._771) and 1590_._370_._peg_._767

219. rxn04132
   H2O + 5-Hydroxyisourate -> CO2 + H+ + (R)-Allantoin  (cytosol)

220. L-Lactate dehydrogenase (menaquinone), EC 1.1.2.3
   L-Lactate + Menaquinone 8 -> Pyruvate + Menaquinol 8  (cytosol)
   Genes: 1590_._370_._peg_._1283 or 1590_._370_._peg_._1748 or 1590_._370_._peg_._2205 or 1590_._370_._peg_._3004 or 1590_._370_._peg_._3180

221. anteisopentadecanoyl-lipoteichoic acid synthesis (n=24), unlinked, D-alanine substituted
   24 ATP + 24 D-Alanine + Anteisopentadecanoyllipoteichoic acid (n=24), linked, unsubstituted -> 24 PPi + 24 AMP + 47 H+ + Anteisopentadecanoyllipoteichoic acid (n=24), linked, D-alanine substituted  (cytosol)
   Genes: 1590_._370_._peg_._2546

222. ATP:protein-L-histidine N(pi)-phosphotransferase, EC 2.7.13.1
   ATP + Protein histidine <-> ADP + H+ + Protein N-pros-phosphohistidine  (cytosol)
   Genes: 1590_._370_._peg_._1162 or 1590_._370_._peg_._1240 or 1590_._370_._peg_._2943

223. L-Serine hydro-lyase (adding homocysteine), EC 4.2.1.22
   L-Serine + Selenohomocysteine <-> H2O + Selenocystathionine  (cytosol)
   Genes: 1590_._370_._peg_._1191

224. isotetradecanoyl-lipoteichoic acid synthesis (n=24), linked, glucose substituted, EC 2.4.1.52
   24 UDP-glucose + Isotetradecanoyllipoteichoic acid (n=24), linked, unsubstituted <-> 24 UDP + Isotetradecanoyllipoteichoic acid (n=24), linked, glucose substituted  (cytosol)
   Genes: 1590_._370_._peg_._1867 or 1590_._370_._peg_._1868 or 1590_._370_._peg_._1869 or 1590_._370_._peg_._1874

225. CDP-diacylglycerol synthetase (n-C18:1), EC 2.7.7.41
   CTP + 1,2-dioctadec-11-enoyl-sn-glycerol 3-phosphate <-> PPi + H+ + CDP-1,2-dioctadec-11-enoylglycerol  (cytosol)
   Genes: 1590_._370_._peg_._2574

226. rxn06750, EC 2.4.99.8
   CMP-N-acetylneuraminate + GM2 <-> CMP + H+ + GD2  (cytosol)
   Genes: 1590_._370_._peg_._833

227. malonate carboxy-lyase (biotin-independent/biotin-dependent), EC 4.1.1.88, 4.1.1.89
   H+ + Malonate -> CO2 + Acetate  (cytosol)
   Genes: 1590_._370_._peg_._3390 and 1590_._370_._peg_._3391 and 1590_._370_._peg_._3392 and 1590_._370_._peg_._3392

228. CDP-diacylglycerol synthetase (n-C16:0), EC 2.7.7.41
   CTP + 1,2-dihexadecanoyl-sn-glycerol 3-phosphate <-> PPi + H+ + CDP-1,2-dihexadecanoylglycerol  (cytosol)
   Genes: 1590_._370_._peg_._2574

229. PPTT, EC 2.5.1.-, 2.5.1.33
   Isopentenyldiphosphate + pendp -> PPi + H+ + all-trans-Hexaprenyl diphosphate  (cytosol)
   Genes: (1590_._370_._peg_._2169 or 1590_._370_._peg_._2238) or 1590_._370_._peg_._2237

230. trans-hexaprenyltranstransferase, EC 2.5.1.-, 2.5.1.30
   Isopentenyldiphosphate + all-trans-Hexaprenyl diphosphate -> PPi + H+ + all-trans-Heptaprenyl diphosphate  (cytosol)
   Genes: (1590_._370_._peg_._2169 or 1590_._370_._peg_._2238) and 1590_._370_._peg_._2237

231. rxn12008, EC 2.5.1.-
   Isopentenyldiphosphate + all-trans-Heptaprenyl diphosphate -> PPi + H+ + Farnesylfarnesylgeraniol  (cytosol)

232. 4-methyl-trans-pent-2-enoyl-ACP:NAD+ oxidoreductase (A-specific), EC 1.3.1.0
   NADH + H+ + 4-methyl-trans-pent-2-enoyl-ACP -> NAD + 4-methyl-pentanoyl-ACP  (cytosol)
   Genes: 1590_._370_._peg_._761

233. 4-methyl-pentanoyl-ACP:malonyl-[acyl-carrier-protein] C-acyltransferase (decarboxylating), EC 2.3.1.0
   Malonyl-acyl-carrierprotein- + 4-methyl-pentanoyl-ACP -> CO2 + ACP + 6-methyl-3-oxo-heptanoyl-ACP  (cytosol)
   Genes: (1590_._370_._peg_._1021 or 1590_._370_._peg_._771) and 1590_._370_._peg_._767

234. 12-methyl-trans-tridec-2-enoyl-ACP:NAD+ oxidoreductase (A-specific), EC 1.3.1.0
   NADH + H+ + 12-methyl-trans-tridec-2-enoyl-ACP -> NAD + 12-methyl-tridecanoyl-ACP  (cytosol)
   Genes: 1590_._370_._peg_._761

235. 12-methyl-tridecanoyl-ACP:malonyl-[acyl-carrier-protein] C-acyltransferase (decarboxylating), EC 2.3.1.0
   Malonyl-acyl-carrierprotein- + 12-methyl-tridecanoyl-ACP -> CO2 + ACP + 14-methyl-3-oxo-pentadecanoyl-ACP  (cytosol)
   Genes: (1590_._370_._peg_._1021 or 1590_._370_._peg_._771) and 1590_._370_._peg_._767

236. [Protein]-L-serine epimerase, EC 5.1.1.16
   Protein serine <-> [Protein]-D-serine  (cytosol)
   Genes: 1590_._370_._peg_._2919

237. ADP:D-ribose-5-phosphate adenylyltransferase, EC 2.7.7.35
   ADP + ribose-5-phosphate <-> Phosphate + ADPribose  (cytosol)
   Genes: 1590_._370_._peg_._3178

238. CMP-N-acetylneuraminate:alpha-N-acetylneuraminyl-2,3-beta-D-galactoside alpha-2,8-N-acetylneuraminyltransferase, EC 2.4.99.8
   CMP-N-acetylneuraminate + alpha-N-Acetylneuraminyl-2,3-beta-D-galactosyl-R <-> CMP + H+ + alpha-N-Acetylneuraminyl-2,8-alpha-N-acetylneuraminyl-2,3-beta-D- galactosyl-R  (cytosol)
   Genes: 1590_._370_._peg_._833

239. isohexadecanoyl-lipoteichoic acid synthesis (n=24), linked, glucose substituted, EC 2.4.1.52
   24 UDP-glucose + Isohexadecanoyllipoteichoic acid (n=24), linked, unsubstituted <-> 24 UDP + Isohexadecanoyllipoteichoic acid (n=24), linked, glucose substituted  (cytosol)
   Genes: 1590_._370_._peg_._1867 or 1590_._370_._peg_._1868 or 1590_._370_._peg_._1869 or 1590_._370_._peg_._1874

240. Lysolecithin 2,3-acylmutase, EC 5.4.1.1
   3-Lysolecithin <-> 2-Lysolecithin  (cytosol)
   Genes: 1590_._370_._peg_._1991

241. ADP:alpha-D-aldose-1-phosphate adenylyltransferase, EC 2.7.7.36
   ADP + beta-L-Aldose 1-phosphate <-> Phosphate + H+ + ADP-aldose  (cytosol)
   Genes: 1590_._370_._peg_._189

242. isopentadecanoyl-phosphatidate cytidylyltransferase, EC 2.7.7.41
   CTP + 1,2-diisopentadecanoyl-sn-glycerol 3-phosphate <-> PPi + H+ + CDP-1,2-diisopentadecanoylglycerol  (cytosol)
   Genes: 1590_._370_._peg_._2574

243. Dihydrolipoamide:NAD+ oxidoreductase, EC 1.8.1.4
   NAD + Dihydrolipoamide <-> NADH + H+ + Lipoamide  (cytosol)
   Genes: 1590_._370_._peg_._1412

244. 6-phospho-beta-D-glucosyl-(1->4)-D-glucose 6-phosphoglucohydrolase, EC 3.2.1.86
   H2O + cellobiose 6-phoshate -> D-Glucose + D-glucose-6-phosphate  (cytosol)
   Genes: (1590_._370_._peg_._1310 or 1590_._370_._peg_._1311 or 1590_._370_._peg_._171 or 1590_._370_._peg_._2058 or 1590_._370_._peg_._2669 or 1590_._370_._peg_._2670 or 1590_._370_._peg_._2673 or 1590_._370_._peg_._3371 or 1590_._370_._peg_._881) or (1590_._370_._peg_._1310 or 1590_._370_._peg_._1311 or 1590_._370_._peg_._171 or 1590_._370_._peg_._2058 or 1590_._370_._peg_._2669 or 1590_._370_._peg_._2670 or 1590_._370_._peg_._2673 or 1590_._370_._peg_._3371 or 1590_._370_._peg_._881)

245. 8-methyl-trans-non-2-enoyl-ACP:NAD+ oxidoreductase (A-specific), EC 1.3.1.0
   NADH + H+ + 8-methyl-trans-non-2-enoyl-ACP -> NAD + 8-methyl-nonanoyl-ACP  (cytosol)
   Genes: 1590_._370_._peg_._761

246. 8-methyl-nonanoyl-ACP:malonyl-[acyl-carrier-protein] C-acyltransferase (decarboxylating), EC 2.3.1.0
   Malonyl-acyl-carrierprotein- + 8-methyl-nonanoyl-ACP -> CO2 + ACP + 10-methyl-3-oxo-undecanoyl-ACP  (cytosol)
   Genes: (1590_._370_._peg_._1021 or 1590_._370_._peg_._771) and 1590_._370_._peg_._767

247. Undecaprenyl-diphospho-N-acetylmuramoyl-(N-acetylglucosamine)-, EC 6.3.1.2
   ATP + NH3 + Undecaprenyl-diphospho-N-acetylmuramoyl--N-acetylglucosamine-L-ala-D-glu-meso-2-6-diaminopimeloyl-D-ala-D-ala -> ADP + Phosphate + H+ + Undecaprenyl-diphospho-N-acetylmuramoyl-(N-acetylglucosamine)-L-alanyl-D-glutaminyl-meso-2,6-diaminopimeloyl-D-alanyl-D-alanine  (cytosol)
   Genes: 1590_._370_._peg_._2041

248. adenylate kinase (Inorganic triphosphate)
   AMP + Triphosphate <-> ADP + PPi  (cytosol)
   Genes: 1590_._370_._peg_._2244

249. rxn04133
   H2O + 5-Hydroxyisourate -> CO2 + H+ + Allantoin  (cytosol)

250. Acetamide amidohydrolase, EC 3.5.1.4
   H2O + Acetamide -> NH3 + Acetate  (cytosol)
   Genes: 1590_._370_._peg_._888

251. hydrogen peroxide reductase (thioredoxin), EC 1.11.1.-
   H2O2 + trdrd -> 2 H2O + trdox  (cytosol)
   Genes: Thioredoxin or Thioredoxin or Thioredoxin

252. trans-Octodec-2-enoyl-ACP:NAD+ oxidoreductase (A-specific), EC 1.3.1.0
   NADH + H+ + trans-Octodec-2-enoyl-ACP -> NAD + Octodecanoyl-ACP  (cytosol)
   Genes: 1590_._370_._peg_._761

253. rxn06759, EC 2.4.99.8
   CMP-N-acetylneuraminate + GM1 <-> CMP + H+ + GD1b  (cytosol)
   Genes: 1590_._370_._peg_._833

254. CDP-diacylglycerol synthetase (n-C14:0), EC 2.7.7.41
   CTP + 1,2-ditetradecanoyl-sn-glycerol 3-phosphate <-> PPi + H+ + CDP-1,2-ditetradecanoylglycerol  (cytosol)
   Genes: 1590_._370_._peg_._2574

255. 2-dehydropantoate formaldehyde-lyase (3-methyl-2-oxobutanoate-forming), EC 2.1.2.11, 4.1.2.12
   2-Dehydropantoate <-> Formaldehyde + 3-Methyl-2-oxobutanoate  (cytosol)
   Genes: 1590_._370_._peg_._1488

256. formaldehyde:NAD+ oxidoreductase (mycothiol-formylating), EC 1.2.1.-, 1.2.1.66
   NAD + Formaldehyde + Mycothiol <-> NADH + H+ + S-Formylmycothiol  (cytosol)
   Genes: 1590_._370_._peg_._2459

257. rxn11584, EC 3.1.8.1
   H2O + Aryl dialkyl phosphate <-> H+ + Phenol + Dialkyl phosphate  (cytosol)
   Genes: 1590_._370_._peg_._990

258. Lysophospholipase L1 (2-acylglycerophosphoglycerol, n-C18:0) (periplasm), EC 3.1.1.5
   H+ + ocdca + Glycerophosphoglycerol -> H2O + 1-Acyl-sn-glycero-3-phosphoglycerol octadecanoyl  (cytosol)

259. Phospholipase A2 (phosphatidylglycerol, n-C18:0) (periplasm), EC 3.1.1.4
   H+ + ocdca + 1-Acyl-sn-glycero-3-phosphoglycerol octadecanoyl -> H2O + Phosphatidylglycerol dioctadecanoyl  (cytosol)

260. stearoyl-cardiolipin synthase
   2 Phosphatidylglycerol dioctadecanoyl -> Glycerol + Stearoylcardiolipin (B. subtilis)  (cytosol)

261. Lysophospholipase L2 (2-acylglycerophosphoethanolamine, n-C18:0), EC 3.1.1.5
   H+ + Glycerophosphoethanolamine + ocdca -> H2O + 2-Acyl-sn-glycero-3-phosphoethanolamine (n-C18:0)  (cytosol)

262. Phospholipase A1 (phosphatidylethanolamine, n-C18:0) (periplasm), EC 3.1.1.32
   H+ + ocdca + 2-Acyl-sn-glycero-3-phosphoethanolamine (n-C18:0) -> H2O + phosphatidylethanolamine dioctadecanoyl  (cytosol)

263. 2-octaprenyl-6-methoxyphenol hydroxylase
   O2 + 2-Octaprenyl-6-methoxyphenol -> H2O + 2-Octaprenyl-6-methoxy-1,4-benzoquinone  (cytosol)

264. CDP-glycerol:poly(glycerophosphate) glycerophosphotransferase, EC 2.7.8.12
   45 CDPglycerol + N-Acetyl-beta-D-mannosaminyl-1,4-N-acetyl-D- glucosaminyldiphosphoundecaprenol -> 45 CMP + 45 H+ + Prenol-45n teichoic acid  (cytosol)

265. Poly(glycerol-phosphate) alpha-glucosyltransferase, EC 2.4.1.52
   45 UDP-glucose + Prenol-45n teichoic acid <-> 45 UDP + Prenol-45n teichoic acid-glucose substituted  (cytosol)
   Genes: 1590_._370_._peg_._1867 or 1590_._370_._peg_._1868 or 1590_._370_._peg_._1869 or 1590_._370_._peg_._1874

266. D-alanine-poly(phosphoribitol) ligase, EC 6.1.1.13
   45 ATP + 45 D-Alanine + Prenol-45n teichoic acid -> 45 PPi + 45 AMP + 90 H+ + Prenol-45n teichoic acid-alanine substituted  (cytosol)
   Genes: 1590_._370_._peg_._2546 and 1590_._370_._peg_._2548 and 1590_._370_._peg_._2549

267. TECA4S
   H2O + 30 UDP-glucose + 30 UDP-N-acetyl-D-galactosamine -> 30 UDP + 30 H+ + 30 UMP + tcam  (cytosol)

268. Adenosine 3',5'-bisphosphate 3'-phosphohydrolase, EC 3.1.3.7
   H2O + Adenosine 3-5-bisphosphate -> Phosphate + AMP  (cytosol)

269. 2-octaprenylphenol hydroxylase
   O2 + 2 2-Octaprenylphenol -> 2 2-Octaprenyl-6-hydroxyphenol  (cytosol)

270. Methyltransferase, EC 2.1.1.-
   S-Adenosyl-L-methionine + Tetrahydropteroyltri-L-glutamate -> S-Adenosyl-homocysteine + H+ + 5-Methyltetrahydropteroyltri-L-glutamate  (cytosol)
   Genes: 1590_._370_._peg_._191 or 1590_._370_._peg_._604

271. S-Adenosyl-L-methionine:unsaturated-phospholipid methyltransferase (methenylating), EC 2.1.1.16
   S-Adenosyl-L-methionine + Phospholipid olefinic fatty acid <-> S-Adenosyl-homocysteine + H+ + Phospholipid methylene fatty acid  (cytosol)
   Genes: 1590_._370_._peg_._488

272. S-adenosylmethione:2-demthylmenaquinone methyltransferase (menaquinone 7)
   S-Adenosyl-homocysteine + H+ + Menaquinone 7 -> S-Adenosyl-L-methionine + 2dmmq7  (cytosol)

273. 1,4-dihydroxy-2-naphthoate octaprenyltransferase
   NADH + CO2 + PPi + H+ + 2dmmq7 -> NAD + 1-4-Dihydroxy-2-naphthoate + all-trans-Heptaprenyl diphosphate  (cytosol)

274. ADP:alpha-D-aldose-1-phosphate adenylyltransferase, EC 2.7.7.36
   ADP + Glucose-1-phosphate <-> Phosphate + ADPglucose  (cytosol)
   Genes: 1590_._370_._peg_._189

275. glycogen synthase (ADPGlc), EC 2.4.1.21
   ADPglucose + glycogen(n-1) <-> ADP + Glycogen  (cytosol)
   Genes: 1590_._370_._peg_._310

276. 1,4-alpha-glucan-branching enzyme
   Phosphate + Glycogen <-> Glucose-1-phosphate + glycogen(n-1)  (cytosol)
   Genes: 1590_._370_._peg_._309

277. biotin-carboxyl-carrier-protein:carbon-dioxide ligase (ADP-forming), EC 6.3.4.14
   ATP + H2CO3 + Holo-[carboxylase] <-> ADP + Phosphate + H+ + Carboxybiotin-carboxyl-carrier protein  (cytosol)
   Genes: (1590_._370_._peg_._1019 or 1590_._370_._peg_._3409 or 1590_._370_._peg_._764) and (1590_._370_._peg_._1268 or 1590_._370_._peg_._1960)

278. Acetyl-CoA:carbon-dioxide ligase (ADP-forming), EC 6.4.1.2
   Acetyl-CoA + Carboxybiotin-carboxyl-carrier protein -> Malonyl-CoA + Holo-[carboxylase]  (cytosol)
   Genes: (1590_._370_._peg_._1017 or 1590_._370_._peg_._762) and (1590_._370_._peg_._1018 or 1590_._370_._peg_._763)